Reactions with no subsystem in an organism or community that the file does not name (part 176 of 226)
Subsystem of Universal-model-MNXref-all (YunliEricHsieh/IMIC), a genome-scale metabolic model of an organism or community that the file does not name. It holds 64337 reactions.

48374. MNXR175371_c
   6 acetate + DEACETYL-CITRATE-LYASE <-> CITRATE-LYASE + 6 H2O  (cytosol)

48375. MNXR184295_c
   a citryl-holo [citrate lyase acyl-carrier protein] <-> oxaloacetate + CITRATE-LYASE  (cytosol)

48376. MNXR175555_c
   (S)-malate + a quinone <-> oxaloacetate + Reduced-Quinones  (cytosol)

48377. MNXR178162_c
   (S)-malate + Acceptor <-> a reduced unknown two electron carrier + oxaloacetate  (cytosol)

48378. MNXR176076_c
   a reduced unknown two electron carrier + O2 + castasterone <-> 26-hydroxycastasterone + Acceptor + H2O  (cytosol)

48379. MNXR173833_c
   castasterone <-> 26-hydroxycastasterone  (cytosol)

48380. MNXR186950_c
   Reduced flavin + O2 + castasterone <-> Flavin + 26-hydroxycastasterone + H2O  (cytosol)

48381. MNXR186659_c
   Reduced flavin + O2 + dolabradiene <-> Flavin + 15,16-epoxydolabrene + H2O  (cytosol)

48382. MNXR186670_c
   2-cis-(+)-abscisate + Reduced flavin + O2 <-> Flavin + 7'-hydroxyabscisic acid + H2O  (cytosol)

48383. MNXR186764_c
   Reduced flavin + Fatty-Acids + O2 <-> an omega-hydroxy fatty acid + Flavin + H2O  (cytosol)

48384. MNXR187271_c
   NADP(+) + an omega-hydroxy fatty acid + H2O <-> Fatty-Acids + O2 + NADPH  (cytosol)

48385. MNXR176793_c
   NADH + Fatty-Acids <-> a fatty aldehyde + NAD(+) + H2O  (cytosol)

48386. MNXR176791_c
   CO2 + a fatty aldehyde + H2O <-> 2R-HYDROPEROXY-FATTY-ACIDS  (cytosol)

48387. MNXR176790_c
   O2 + a 2,3,4-saturated fatty acid <-> 2R-HYDROPEROXY-FATTY-ACIDS  (cytosol)

48388. MNXR176792_c
   a (2R)-2-hydroxy even numbered straight chain 2,3,4-saturated fatty acid <-> 2R-HYDROPEROXY-FATTY-ACIDS  (cytosol)

48389. MNXR169441_c
   H(+) + NADH + 8-oxoresolvin D1 <-> resolvin D1 + NAD(+)  (cytosol)

48390. MNXR123781_c
   (4Z,7E,9E,11E,13Z,15E,17S,19Z)-7,8-epoxy-17-hydroxydocosahexaenoate + H2O <-> resolvin D1  (cytosol)

48391. MNXR169442_c
   H(+) + NADH + 17-oxoresolvin D1 <-> resolvin D1 + NAD(+)  (cytosol)

48392. MNXR169724_c
   D-mannonate + NAD(+) <-> H(+) + NADH + keto-D-tagaturonate  (cytosol)

48393. MNXR118637_c
   5-dehydro-L-gluconate <-> keto-D-tagaturonate  (cytosol)

48394. MNXR145149_c
   beta-D-galacturonate <-> keto-D-tagaturonate  (cytosol)

48395. MNXR169744_c
   H(+) + NADH + salicylate + O2 <-> 2,3-dihydroxybenzoate + NAD(+) + H2O  (cytosol)

48396. MNXR164324_c
   diphosphate + AMP + a 2,3-dihydroxybenzoyl-[VibB] <-> a holo-[VibB aryl-carrier protein] + ATP + 2,3-dihydroxybenzoate  (cytosol)

48397. MNXR116629_c
   norspermidine-2,3-dihydroxybenzoate + a holo-[VibB aryl-carrier protein] <-> norspermidine + a 2,3-dihydroxybenzoyl-[VibB]  (cytosol)

48398. MNXR175880_c
   norspermidine-2,3-dihydroxybenzoate + an apo-[VibB aryl-carrier protein] + H2O <-> O-[S-2,3-dihydroxybenzoylpantetheine-4'-phosphoryl]-L-serine residue + norspermidine  (cytosol)

48399. MNXR175881_c
   O-[S-2,3-dihydroxybenzoylpantetheine-4'-phosphoryl]-L-serine residue + AMP <-> 2,3-dihydroxybenzoyl-5'-AMP + an apo-[VibB aryl-carrier protein]  (cytosol)

48400. MNXR116630_c
   a holo-[VibB aryl-carrier protein] + 2,3-dihydroxybenzoyl-5'-AMP <-> AMP + a 2,3-dihydroxybenzoyl-[VibB]  (cytosol)

48401. MNXR164322_c
   a 2,3-dihydroxybenzoyl-[aryl-carrier protein] + AMP <-> an aryl-carrier protein + 2,3-dihydroxybenzoyl-5'-AMP  (cytosol)

48402. MNXR164359_c
   a 2,3-dihydroxybenzoyl-[aryl-carrier protein] + O-[S-(L-threonyl)pantetheine-4'-phosphoryl]-L-serine residue <-> an aryl-carrier protein + a 2,3-dihydroxybenzoyl-L-threonyl-[L-threonyl-carrier protein]  (cytosol)

48403. MNXR164363_c
   a 2,3-dihydroxybenzoyl-[aryl-carrier protein] + an L-cysteinyl-[L-cysteinyl-carrier protein] <-> an aryl-carrier protein + a 2,3-dihydroxybenzoyl-L-cysteinyl-[L-cysteinyl-carrier protein]  (cytosol)

48404. MNXR164367_c
   a 2,3-dihydroxybenzoyl-[aryl-carrier protein] + O-[S-(L-arginyl)pantetheine-4'-phosphoryl]serine residue <-> an aryl-carrier protein + a 2,3-dihydroxybenzoyl-L-arginyl-[L-arginyl-carrier protein]  (cytosol)

48405. MNXR185595_c
   Seryl-Seryl-Carrier-Proteins + a 2,3-dihydroxybenzoyl-L-arginyl-[L-arginyl-carrier protein] + H2O <-> 2 ACP + vanchrobactin  (cytosol)

48406. MNXR180691_c
   cis-octadec-11-enoyl-[acyl-carrier protein] + H2O <-> octadecenoate + ACP  (cytosol)

48407. MNXR180429_c
   diphosphate + Carbon + AMP <-> ATP + octadecenoate + CoA  (cytosol)

48408. MNXR180694_c
   diphosphate + cis-octadec-11-enoyl-[acyl-carrier protein] + AMP <-> ATP + octadecenoate + ACP  (cytosol)

48409. MNXR180771_c
   diphosphate + AMP + (11Z)-octadecenoyl-CoA <-> ATP + octadecenoate + CoA  (cytosol)

48410. MNXR180867_c
   1-Acyl-sn-glycero-3-phosphoethanolamine (18:1(11Z)) + H2O <-> octadecenoate + sn-glycero-3-phosphoethanolamine  (cytosol)

48411. MNXR171760_c
   (9Z-octadecenoyl)-sn-glycero-3-phosphoethanolamine + CoA <-> (9Z)-octadecenoyl-CoA + sn-glycero-3-phosphoethanolamine  (cytosol)

48412. MNXR167107_c
   (9Z)-octadecenoyl-CoA + 1-hexadecanoyl-sn-glycero-3-phospho-(1'-sn-glycerol) <-> CoA + 1-hexadecanoyl-2-(9Z-octadecenoyl)-sn-glycero-3-phospho-(1'-sn-glycerol)  (cytosol)

48413. MNXR167901_c
   H(+) + (9Z)-octadecenoate + 1-hexadecanoyl-sn-glycero-3-phospho-(1'-sn-glycerol) <-> 1-hexadecanoyl-2-(9Z-octadecenoyl)-sn-glycero-3-phospho-(1'-sn-glycerol) + H2O  (cytosol)

48414. MNXR167183_c
   (9Z)-octadecenoyl-CoA + sphinganine <-> H(+) + N-(9Z-octadecenoyl)-sphinganine + CoA  (cytosol)

48415. MNXR168657_c
   (9Z)-octadecenoate + sphinganine <-> N-(9Z-octadecenoyl)-sphinganine + H2O  (cytosol)

48416. MNXR167273_c
   (9Z)-octadecenoyl-CoA + 1-(9Z,12Z)-octadecadienoyl-sn-glycero-3-phosphate <-> 1-(9Z,12Z)-octadecadienoyl-2-(9Z)-octadecenoyl-sn-glycero-3-phosphate + CoA  (cytosol)

48417. MNXR167274_c
   1-(9Z,12Z,15Z)-octadecatrienoyl-sn-glycero-3-phosphate + (9Z)-octadecenoyl-CoA <-> 1-(9Z,12Z,15Z)-octadecatrienoyl-2-(9Z)-octadecenoyl-sn-glycero-3-phosphate + CoA  (cytosol)

48418. MNXR167277_c
   1-heptadecanoyl-sn-glycero-3-phosphate + (9Z)-octadecenoyl-CoA <-> 1-heptadecanoyl-2-(9Z)-octadecenoyl-sn-glycero-3-phosphate + CoA  (cytosol)

48419. MNXR167283_c
   1-(6Z,9Z,12Z-octadecatrienoyl)-sn-glycero-3-phosphate + (9Z)-octadecenoyl-CoA <-> (6Z,9Z,12Z)-octadecatrienoyl-2-(9Z)-octadecenoyl-sn-glycero-3-phosphate + CoA  (cytosol)

48420. MNXR167284_c
   1-eicosanoyl-sn-glycero-3-phosphate + (9Z)-octadecenoyl-CoA <-> 1-eicosanoyl-2-(9Z)-octadecenoyl-sn-glycero-3-phosphate + CoA  (cytosol)

48421. MNXR167285_c
   (9Z)-octadecenoyl-CoA + 1-tetradecanoyl-sn-glycerol 3-phosphate <-> 1-tetradecanoyl-2-(9Z)-octadecenoyl-sn-glycero-3-phosphate + CoA  (cytosol)

48422. MNXR167313_c
   1-(5Z,8Z,11Z,14Z-eicosatetraenoyl)-sn-glycero-3-phosphate + (9Z)-octadecenoyl-CoA <-> 1-(5Z,8Z,11Z,14Z)-eicosatetraenoyl-2-(9Z)-octadecenoyl-sn-glycero-3-phosphate + CoA  (cytosol)

48423. MNXR167324_c
   (9Z)-octadecenoyl-CoA + 1-octadecanoyl-sn-glycero-3-phosphoethanolamine <-> 1-octadecanoyl-2-(9Z)-octadecenoyl-sn-glycero-3-phosphoethanolamine + CoA  (cytosol)

48424. MNXR167872_c
   ethanolamine + 1-octadecanoyl-2-(9Z-octadecenoyl)-sn-glycero-3-phospho-L-serine <-> 1-octadecanoyl-2-(9Z)-octadecenoyl-sn-glycero-3-phosphoethanolamine + L-serine  (cytosol)

48425. MNXR182098_c
   CO2 + 1-octadecanoyl-2-(9Z)-octadecenoyl-sn-glycero-3-phosphoethanolamine <-> H(+) + 1-octadecanoyl-2-(9Z-octadecenoyl)-sn-glycero-3-phospho-L-serine  (cytosol)

48426. MNXR167553_c
   H(+) + 1-(9Z-octadecenoyl)-sn-glycero-3-phosphate + L-serine <-> 1-(9Z-octadecenoyl)-sn-glycero-3-phospho-L-serine + H2O  (cytosol)

48427. MNXR167296_c
   1-(9Z-octadecenoyl)-sn-glycero-3-phospho-L-serine + (9Z,12Z)-octadecadienoyl-CoA <-> CoA + 1-(9Z-octadecenoyl)-2-(9Z,12Z-octadienoyl)-sn-glycero-3-phospho-L-serine  (cytosol)

48428. MNXR176698_c
   ethanolamine + 1-(9Z-octadecenoyl)-2-(9Z,12Z-octadienoyl)-sn-glycero-3-phospho-L-serine <-> 1-(9Z)-octadecenoyl-2-(9Z,12Z)-octadecadienoyl-sn-glycero-3-phosphoethanolamine + L-serine  (cytosol)

48429. MNXR168486_c
   1-(9Z)-octadecenoyl-2-(9Z,12Z)-octadecadienoyl-sn-glycero-3-phosphoethanolamine + 1,2-di-(9Z-octadecenoyl)-sn-glycerol <-> 1-(9Z-octadecenoyl)-sn-glycero-3-phosphoethanolamine + 1,2-di-(9Z)-octadecenoyl-3-(9Z,12Z)-octadecadienoyl-sn-glycerol  (cytosol)

48430. MNXR182101_c
   CO2 + 1-(9Z)-octadecenoyl-2-(9Z,12Z)-octadecadienoyl-sn-glycero-3-phosphoethanolamine <-> H(+) + 1-(9Z-octadecenoyl)-2-(9Z,12Z-octadienoyl)-sn-glycero-3-phospho-L-serine  (cytosol)

48431. MNXR167563_c
   a 1-acyl-sn-glycero-3-phosphate + L-serine <-> a 1-acyl-sn-glycero-3-phospho-L-serine + H2O  (cytosol)

48432. MNXR167331_c
   1-acyl-2-(9Z,12Z-octadecadienoyl)-sn-glycero-3-phospho-L-serine + CoA <-> a 1-acyl-sn-glycero-3-phospho-L-serine + (9Z,12Z)-octadecadienoyl-CoA  (cytosol)

48433. MNXR168556_c
   a 1,2-diacyl-sn-glycero-3-phospho-L-serine + H2O <-> a fatty acid + a 1-acyl-sn-glycero-3-phospho-L-serine  (cytosol)

48434. MNXR167905_c
   1-O-hexadecylglycerone 3-phosphate + a fatty acid <-> hexadecan-1-ol + a 1-acylglycerone 3-phosphate  (cytosol)

48435. MNXR167433_c
   hexadecanyl (9Z)-octadecenoate + CoA <-> (9Z)-octadecenoyl-CoA + hexadecan-1-ol  (cytosol)

48436. MNXR167341_c
   (9Z)-octadecenoyl-CoA + 1',3'-bis-[1-acyl-sn-glycero-3-phospho]-glycerol <-> 1'-[1-acyl-2-(9Z)-octadecenoyl-sn-glycero-3-phospho],3'-[1-acyl,2-hydroxy-sn-glycero-3-phospho]-glycerol + CoA  (cytosol)

48437. MNXR167342_c
   (9Z)-octadecenoyl-CoA + 1-acyl-sn-glycero-3-phospho-(1'-sn-glycerol) <-> 1-acyl-2-(9Z-octadecenoyl)-sn-glycero-3-phospho-(1'-sn-glycerol) + CoA  (cytosol)

48438. MNXR167343_c
   (9Z)-octadecenoyl-CoA + a 1-acyl-sn-glycero-3-phospho-(1D-myo-inositol) <-> a 1-acyl-2-(9Z-octadecenoyl)-sn-glycero-3-phospho-(1D-myo-inositol) + CoA  (cytosol)

48439. MNXR167345_c
   (9Z)-octadecenoyl-CoA + 1-O-(1Z-alkenyl)-sn-glycero-3-phosphoethanolamine <-> 1-O-(1Z)-alkenyl-2-(9Z)-octadecenoyl-sn-glycero-3-phosphoethanolamine + CoA  (cytosol)

48440. MNXR167348_c
   (9Z)-octadecenoyl-CoA + 1-tetradecanoyl-sn-glycero-3-phospho-(1'-sn-glycerol) <-> CoA + 1-tetradecanoyl-2-(9Z-octadecenoyl)-sn-glycero-3-phospho-(1'-sn-glycerol)  (cytosol)

48441. MNXR167350_c
   (9Z)-octadecenoyl-CoA + 1-(9Z-octadecenoyl)-sn-glycero-3-phospho-(1'-sn-glycerol) <-> CoA + 1,2-di-(9Z-octadecenoyl)-sn-glycero-3-phospho-(1'-sn-glycerol)  (cytosol)

48442. MNXR167942_c
   H(+) + (9Z)-octadecenoate + 1-(9Z-octadecenoyl)-sn-glycero-3-phospho-(1'-sn-glycerol) <-> 1,2-di-(9Z-octadecenoyl)-sn-glycero-3-phospho-(1'-sn-glycerol) + H2O  (cytosol)

48443. MNXR168156_c
   1,2-di-(9Z-octadecenoyl)-sn-glycero-3-phospho-(1'-sn-glycerol) + phosphate <-> 1,2-di-(9Z-octadecenoyl)-sn-glycero-3-phospho-(1'-sn-glycerol-3'-phosphate) + H2O  (cytosol)

48444. MNXR167398_c
   (9Z)-octadecenoyl-CoA + 1-decanoylglycerol <-> 1-decanoyl-2-(9Z-octadecenoyl)-glycerol + CoA  (cytosol)

48445. MNXR167412_c
   (9Z)-octadecenoyl-CoA + 1-dodecanoylglycerol <-> 1-dodecanoyl-2-(9Z-octadecenoyl)-glycerol + CoA  (cytosol)

48446. MNXR167413_c
   (9Z)-octadecenoyl-CoA + 1-tetradecanoyl-sn-glycerol <-> 1-tetradecanoyl-2-(9Z-octadecenoyl)-glycerol + CoA  (cytosol)

48447. MNXR167415_c
   (9Z)-octadecenoyl-CoA + 1-octadecanoylglycerol <-> 1-octadecanoyl-2-(9Z)-octadecenoylglycerol + CoA  (cytosol)

48448. MNXR167416_c
   (9Z)-octadecenoyl-CoA + 1-(9Z,12Z-octadecadienoyl)-sn-glycerol <-> 1-(9Z,12Z-octadecadienoyl)-2-(9Z-octadecenoyl)-glycerol + CoA  (cytosol)

48449. MNXR167417_c
   (9Z)-octadecenoyl-CoA + 1-(9Z,12Z,15Z-octadecatrienoyl)-glycerol <-> 1-(9Z,12Z,15Z-octadecatrienoyl)-2-(9Z-octadecenoyl)-glycerol + CoA  (cytosol)

48450. MNXR167418_c
   (9Z)-octadecenoyl-CoA + 1-(5Z,8Z,11Z,14Z-eicosatetraenoyl)-glycerol <-> 1-(5Z,8Z,11Z,14Z-eicosatetraenoyl)-2-(9Z-octadecenoyl)-glycerol + CoA  (cytosol)

48451. MNXR167434_c
   1-O-(9Z)-hexadecenyl (9Z)-octadecenoate + CoA <-> (9Z)-octadecenoyl-CoA + (9Z)-hexadecen-1-ol  (cytosol)

48452. MNXR167435_c
   1-O-octadecyl (9Z)-octadecenoate + CoA <-> (9Z)-octadecenoyl-CoA + octadecan-1-ol  (cytosol)

48453. MNXR167436_c
   (9Z)-octadecenoyl-CoA + (9Z)-octadecen-1-ol <-> 1-O-(9Z)-octadecenyl (9Z)-octadecenoate + CoA  (cytosol)

48454. MNXR167736_c
   (9Z)-octadecenoyl-CoA + 2-(9Z-octadecenoyl)-glycerol <-> 1,2-di-(9Z-octadecenoyl)-glycerol + CoA  (cytosol)

48455. MNXR167469_c
   H(+) + (9Z)-octadecenoate + (9Z-octadecenoyl)-glycerol <-> 1,2-di-(9Z-octadecenoyl)-glycerol + H2O  (cytosol)

48456. MNXR167501_c
   H(+) + (9Z)-octadecenoate + 2-(9Z-octadecenoyl)-glycerol <-> 1,2-di-(9Z-octadecenoyl)-glycerol + H2O  (cytosol)

48457. MNXR167909_c
   H(+) + (9Z)-octadecenoate + 1-(9Z-octadecenoyl)-sn-glycerol <-> 1,2-di-(9Z-octadecenoyl)-glycerol + H2O  (cytosol)

48458. MNXR168483_c
   1,2-di-(9Z-octadecenoyl)-sn-glycero-3-phosphocholine + 2-(9Z-octadecenoyl)-glycerol <-> 1,2-di-(9Z-octadecenoyl)-glycerol + 1-(9Z-octadecenoyl)-sn-glycero-3-phosphocholine  (cytosol)

48459. MNXR168494_c
   CDP-choline + 1,2-di-(9Z-octadecenoyl)-glycerol <-> H(+) + CMP + 1,2-di-(9Z-octadecenoyl)-sn-glycero-3-phosphocholine  (cytosol)

48460. MNXR167881_c
   2 H(+) + 2 (9Z)-octadecenoate + sn-glycerol 3-phosphocholine <-> 1,2-di-(9Z-octadecenoyl)-sn-glycero-3-phosphocholine + 2 H2O  (cytosol)

48461. MNXR167902_c
   H(+) + (9Z)-octadecenoate + 1-(9Z-octadecenoyl)-sn-glycero-3-phosphocholine <-> 1,2-di-(9Z-octadecenoyl)-sn-glycero-3-phosphocholine + H2O  (cytosol)

48462. MNXR168481_c
   1,2,3-tri-(9Z-octadecenoyl)-glycerol + 1-(9Z-octadecenoyl)-sn-glycero-3-phosphocholine <-> 1,2-di-(9Z-octadecenoyl)-sn-glycero-3-phosphocholine + 1,2-di-(9Z-octadecenoyl)-sn-glycerol  (cytosol)

48463. MNXR170242_c
   CDP-choline + 1,2-di-(9Z-octadecenoyl)-sn-glycerol <-> H(+) + CMP + 1,2-di-(9Z-octadecenoyl)-sn-glycero-3-phosphocholine  (cytosol)

48464. MNXR170722_c
   H(+) + 2-(9Z-octadecenoyl)-sn-glycero-3-phosphocholine + (9Z)-octadecenoate <-> 1,2-di-(9Z-octadecenoyl)-sn-glycero-3-phosphocholine + H2O  (cytosol)

48465. MNXR176389_c
   1,2-di-(9Z-octadecenoyl)-sn-glycero-3-phosphocholine <-> 1-(9Z,12Z-octadecadienoyl)-2-(9Z-octadecenoyl)-sn-glycero-3-phosphocholine  (cytosol)

48466. MNXR176391_c
   1,2-di-(9Z,12Z-octadecadienoyl)-sn-glycero-3-phosphocholine <-> 1-(9Z,12Z-octadecadienoyl)-2-(9Z-octadecenoyl)-sn-glycero-3-phosphocholine  (cytosol)

48467. MNXR176395_c
   1-(9Z,12Z-octadecadienoyl)-2-(9Z-octadecenoyl)-sn-glycero-3-phosphocholine <-> 1-[(9Z,12Z,15Z)-octadecatrienoyl]-2-[(9Z)-octadecenoyl]-sn-glycero-3-phosphocholine  (cytosol)

48468. MNXR176396_c
   1-(9Z,12Z,15Z-octadecatrienoyl)-2-(9Z,12Z-octadecadienoyl)-sn-glycero-3-phosphocholine <-> 1-[(9Z,12Z,15Z)-octadecatrienoyl]-2-[(9Z)-octadecenoyl]-sn-glycero-3-phosphocholine  (cytosol)

48469. MNXR187981_c
   1,2-di-(9Z,12Z-octadecadienoyl)-sn-glycero-3-phosphocholine + 2 FERRICYTOCHROME-B5 + 2 H2O <-> 2 FERROCYTOCHROME-B5 + O2 + 1-(9Z,12Z-octadecadienoyl)-2-(9Z-octadecenoyl)-sn-glycero-3-phosphocholine  (cytosol)

48470. MNXR187655_c
   2 FERRICYTOCHROME-B5 + 1,2-di-(9Z,12Z,15Z-octadecatrienoyl)-sn-glycero-3-phosphocholine + 2 H2O <-> 2 FERROCYTOCHROME-B5 + O2 + 1-(9Z,12Z,15Z-octadecatrienoyl)-2-(9Z,12Z-octadecadienoyl)-sn-glycero-3-phosphocholine  (cytosol)

48471. MNXR187657_c
   4alpha-formyl-5alpha-cholest-8-en-3beta-ol + 2 FERROCYTOCHROME-B5 + O2 <-> 4alpha-carboxy-5alpha-cholest-8-ene-3beta-ol + 2 FERRICYTOCHROME-B5 + H2O  (cytosol)

48472. MNXR182457_c
   2 H(+) + 3 O2 + 4alpha-methyl-5alpha-cholest-8-en-3beta-ol + 3 NADPH <-> 3 NADP(+) + 4alpha-carboxy-5alpha-cholest-8-ene-3beta-ol + 4 H2O  (cytosol)

48473. MNXR170428_c
   (3R)-hydroxy-5-methylhexanoyl-[ACP] + NADP(+) <-> 5-methyl-3-oxohexanoyl-[ACP] + NADPH  (cytosol)

48474. MNXR170429_c
   (3R)-hydroxy-4-methylhexanoyl-[ACP] + NADP(+) <-> 4-methyl-3-oxohexanoyl-[ACP] + NADPH  (cytosol)

48475. MNXR170434_c
   H(+) + NADPH + [4-(6-methylheptanoyl)-5-oxo-2H-furan-3-yl]methyl phosphate <-> NADP(+) + [(3S,4R)-4-(6-methylheptanoyl)-5-oxooxolan-3-yl]methyl phosphate  (cytosol)

48476. MNXR170435_c
   NADP(+) + a [(3S,4R)-4-alkanoyl-5-oxooxolan-3-yl]methyl phosphate <-> NADPH + a (4-alkanoyl-5-oxo-2,5-dihydrofuran-3-yl)methyl phosphate  (cytosol)

48477. MNXR184172_c
   a (4-alkanoyl-5-oxo-2,5-dihydrofuran-3-yl)methyl phosphate + H2O <-> a 2-oxo-3-(phosphooxy)propyl 3-oxoalkanoate  (cytosol)

48478. MNXR164013_c
   a soluble holo-[acyl-carrier protein] + a 2-oxo-3-(phosphooxy)propyl 3-oxoalkanoate <-> a medium-chain 3-oxoacyl-[acp] + dihydroxyacetone phosphate  (cytosol)

48479. MNXR163753_c
   Medium-chain 3-oxoacyl-[acyl-carrier protein] + dihydroxyacetone phosphate <-> Acyl-carrier protein + a 2-oxo-3-(phosphooxy)propyl medium-chain 3-oxoalkanoate  (cytosol)

48480. MNXR163542_c
   diphosphate + AMP + 17-(4-Hydroxyphenyl)heptadecanoyl-[acp] <-> 17-(4-hydroxyphenyl)heptadecanoate + ATP + Acyl-carrier protein  (cytosol)

48481. MNXR114830_c
   diphosphate + 17-(4-hydroxyphenyl)heptadecanoyl-5'-AMP <-> H(+) + 17-(4-hydroxyphenyl)heptadecanoate + ATP  (cytosol)

48482. MNXR170563_c
   holo-[(phenol)carboxyphthiodiolenone synthase] + 17-(4-hydroxyphenyl)heptadecanoate + ATP <-> 17-(4-hydroxyphenyl)heptadecanoyl-[(phenol)carboxyphthiodiolenone synthase] + diphosphate + AMP  (cytosol)

48483. MNXR170564_c
   holo-[(phenol)carboxyphthiodiolenone synthase] + 17-(4-hydroxyphenyl)heptadecanoyl-5'-AMP <-> 17-(4-hydroxyphenyl)heptadecanoyl-[(phenol)carboxyphthiodiolenone synthase] + AMP  (cytosol)

48484. MNXR170985_c
   17-(4-hydroxyphenyl)heptadecanoyl-[(phenol)carboxyphthiodiolenone synthase] + 3 malonyl-CoA + 2 (S)-methylmalonyl-CoA + 5 NADPH <-> C35-(phenol)carboxyphthiodiolenone-[(phenol)carboxyphthiodiolenone synthase] + 5 CO2 + 5 NADP(+) + 5 CoA + 2 H2O  (cytosol)

48485. MNXR170439_c
   H(+) + O2 + NADPH + a jasmonyl-L-isoleucinate <-> NADP(+) + L-isoleucine-12-hydroxyjasmonate + H2O  (cytosol)

48486. MNXR170597_c
   a 2-all-trans-polyprenylphenol + O2 + NADPH <-> a 3-(all-trans-polyprenyl)benzene-1,2-diol + NADP(+) + H2O  (cytosol)

48487. MNXR170683_c
   NADP(+) + a (3R,4R)-4,2'-dihydroxyisoflavan <-> NADPH + a (3R)-2'-hydroxyisoflavanone  (cytosol)

48488. MNXR185159_c
   NADP(+) + 4R-4-2prime-dihydroxyisoflavans <-> NADPH + a (3R)-2'-hydroxyisoflavanone  (cytosol)

48489. MNXR170697_c
   CO2 + 2,4-dibromophenol + 2 NADP(+) + 4 H2O <-> 5 H(+) + 4-hydroxybenzoate + 2 O2 + 2 NADPH + 2 bromide  (cytosol)

48490. MNXR170698_c
   2 H(+) + 4-hydroxybenzoate + O2 + NADPH + bromide <-> NADP(+) + 3-bromo-4-hydroxybenzoate + 2 H2O  (cytosol)

48491. MNXR170699_c
   CO2 + 2,4-dibromophenol + NADP(+) + 2 H2O <-> 3 H(+) + O2 + NADPH + bromide + 3-bromo-4-hydroxybenzoate  (cytosol)

48492. MNXR163605_c
   FADH2 + O2 + bromide + Pyrrole-2-carbonyl-[pcp] <-> FAD + 5-Bromo-1H-pyrrole-2-carbonyl-[peptidyl-carrier protein] + 2 H2O  (cytosol)

48493. MNXR163606_c
   FADH2 + O2 + bromide + 5-Bromo-1H-pyrrole-2-carbonyl-[peptidyl-carrier protein] <-> FAD + 4,5-Dibromo-1H-pyrrole-2-carbonyl-[peptidyl-carrier protein] + 2 H2O  (cytosol)

48494. MNXR163607_c
   FADH2 + O2 + bromide + 4,5-Dibromo-1H-pyrrole-2-carbonyl-[peptidyl-carrier protein] <-> FAD + 3,4,5-Tribromo-1H-pyrrole-2-carbonyl-[peptidyl-carrier protein] + 2 H2O  (cytosol)

48495. MNXR163608_c
   3 FADH2 + 3 O2 + 3 bromide + Pyrrole-2-carbonyl-[pcp] <-> 3 FAD + 3,4,5-Tribromo-1H-pyrrole-2-carbonyl-[peptidyl-carrier protein] + 6 H2O  (cytosol)

48496. MNXR164206_c
   H(+) + 2,3,5,7-Tetrabromobenzofuro[3,2-b]pyrrole + bromide <-> pentabromopseudilin  (cytosol)

48497. MNXR170702_c
   5 H(+) + 3,4-dihydroxybenzoate + 2 O2 + 2 NADPH + 2 bromide <-> CO2 + 2 NADP(+) + 3,5-dibromobenzene-1,2-diol + 4 H2O  (cytosol)

48498. MNXR170703_c
   2 H(+) + 3,4-dihydroxybenzoate + O2 + NADPH + bromide <-> NADP(+) + 3-bromo-4,5-dihydroxybenzoate + 2 H2O  (cytosol)

48499. MNXR170704_c
   CO2 + NADP(+) + 3,5-dibromobenzene-1,2-diol + 2 H2O <-> 3 H(+) + O2 + NADPH + bromide + 3-bromo-4,5-dihydroxybenzoate  (cytosol)

48500. MNXR170727_c
   (1H-pyrrole-2-carbonyl)-[peptidyl-carrier protein] + 3 FADH2 + 3 O2 + 3 bromide <-> (3,4,5-tribromo-1H-pyrrole-2-carbonyl)-[peptidyl-carrier protein] + 3 FAD + 6 H2O  (cytosol)

48501. MNXR170730_c
   (4,5-dibromo-1H-pyrrole-2-carbonyl)-[peptidyl-carrier protein] + FADH2 + O2 + bromide <-> (3,4,5-tribromo-1H-pyrrole-2-carbonyl)-[peptidyl-carrier protein] + FAD + 2 H2O  (cytosol)

48502. MNXR170728_c
   (1H-pyrrole-2-carbonyl)-[peptidyl-carrier protein] + FADH2 + O2 + bromide <-> (5-bromo-1H-pyrrole-2-carbonyl)-[peptidyl-carrier protein] + FAD + 2 H2O  (cytosol)

48503. MNXR170729_c
   (5-bromo-1H-pyrrole-2-carbonyl)-[peptidyl-carrier protein] + FADH2 + O2 + bromide <-> (4,5-dibromo-1H-pyrrole-2-carbonyl)-[peptidyl-carrier protein] + FAD + 2 H2O  (cytosol)

48504. MNXR171803_c
   FADH2 + (+)-malbrancheamide C <-> 2 H(+) + FAD + bromide + (+)-premalbrancheamide  (cytosol)

48505. MNXR171860_c
   FADH2 + (+)-isomalbrancheamide C <-> 2 H(+) + FAD + bromide + (+)-premalbrancheamide  (cytosol)

48506. MNXR171861_c
   FADH2 + (+)-malbrancheamide D <-> 2 H(+) + FAD + bromide + (+)-malbrancheamide B  (cytosol)

48507. MNXR171862_c
   FADH2 + (+)-isomalbrancheamide D <-> 2 H(+) + FAD + bromide + (+)-isomalbrancheamide B  (cytosol)

48508. MNXR183775_c
   Bmp1-monobromopyrrole-2-carboxylate + FADH2 + O2 + bromide <-> Bmp1-dibromopyrrole-2-carboxylate + FAD + 2 H2O  (cytosol)

48509. MNXR184309_c
   H(+) + bromide + 2-(glutathion-S-yl)-3-(4-nitrophenyl)propanoate <-> glutathione + 2-bromo-3-(4-nitrophenyl)propanoate  (cytosol)

48510. MNXR172807_c
   4-Hydroxynonenal glutathione conjugate <-> glutathione + (E)-4-hydroxynon-2-enal  (cytosol)

48511. MNXR174056_c
   glycine <-> glutathione  (cytosol)

48512. MNXR175486_c
   S-acylglutathione + H2O <-> glutathione + Carboxylates  (cytosol)

48513. MNXR175501_c
   glutathione + S-sulfo-L-cysteine + H2O <-> sulfate + S-Glutathionyl-L-cysteine  (cytosol)

48514. MNXR158836_c
   2 H(+) + 3,3',5'-triiodo-L-thyronine + sulfate <-> 3,3',5-triiodo-L-thyronine sulfate + H2O  (cytosol)

48515. MNXR162450_c
   3,5-Diiodo-L-Thyronine 4-O-Sulfate + H2O <-> H(+) + sulfate + 3',5'-diiodo-L-thyronine  (cytosol)

48516. MNXR162452_c
   H(+) + sulfate + 17alpha-hydroxypregnenolone <-> 17Alpha-Hydroxypregnenolone Sulfate + H2O  (cytosol)

48517. MNXR162510_c
   H(+) + sulfate + 3alpha-hydroxy-5alpha-androstan-17-one <-> 3alpha-sulfooxy-5alpha-androstan-17-one + H2O  (cytosol)

48518. MNXR163647_c
   sulfate + an S-disulfanyl-L-cysteine residue <-> an S-(2-sulfodisulfanyl)-L-cysteine residue + H2O  (cytosol)

48519. MNXR186035_c
   thiosulfate + C15812 + 2 an oxidized c-type cytochrome <-> 2 Cytochromes-C-Reduced + an S-(2-sulfodisulfanyl)-L-cysteine residue  (cytosol)

48520. MNXR177096_c
   hydrogen sulfide + 2 an oxidized c-type cytochrome <-> elemental sulfur + 2 Cytochromes-C-Reduced  (cytosol)

48521. MNXR177130_c
   thiosulfate + 2 hydrogen sulfide + sulfite <-> 5 elemental sulfur + O2 + 4 H2O  (cytosol)

48522. MNXR177208_c
   hydrogen sulfide + elemental sulfur <-> Polysulfides  (cytosol)

48523. MNXR178008_c
   S-sulfanylglutathione <-> elemental sulfur + glutathione  (cytosol)

48524. MNXR185332_c
   Sulfurylated-sulfur-binding-protein <-> a sulfur-binding protein + elemental sulfur  (cytosol)

48525. MNXR186117_c
   2 hydrogen sulfide + sulfite <-> 3 elemental sulfur + 3 H2O  (cytosol)

48526. MNXR187467_c
   elemental sulfur + carbonothioic O,O-acid <-> sulfinylidenemethanethione + H2O  (cytosol)

48527. MNXR175862_c
   glutathione + (2R)-3-hydroxy-1-(4-hydroxy-3-methoxyphenyl)-2-(2-methoxyphenoxy)propan-1-one <-> guaiacol + (2S)-2-(glutathion-S-yl)-3-hydroxy-1-(4-hydroxy-3-methoxyphenyl)propan-1-one  (cytosol)

48528. MNXR133192_c
   5-Hydroperoxypent-1-enylbenzene + guaiacol <-> Oxidized guaiacol + Reduced 5-hydroperoxypent-1-enylbenzene  (cytosol)

48529. MNXR195146_c
   Oxidized guaiacol + 2 H2O <-> guaiacol + O2  (cytosol)

48530. MNXR169701_c
   CO2 + guaiacol <-> H(+) + 4-hydroxy-3-methoxybenzoate  (cytosol)

48531. MNXR118687_c
   pelargonidin 3-O-beta-D-glucoside + 1-O-(4-hydroxy-3-methoxybenzoyl)-beta-D-glucose <-> pelargonin + 4-hydroxy-3-methoxybenzoate  (cytosol)

48532. MNXR111463_c
   (E)-4-coumaroyl-CoA + pelargonin <-> CoA + Pelargonidin 3-O-beta-D-glucoside 5-O-(6-coumaroyl-beta-D-glucoside)  (cytosol)

48533. MNXR177016_c
   H(+) + CoA + pelargonidin-3,5-diglucoside-5-O-caffeoylglucoside <-> (E)-caffeoyl-CoA + pelargonin  (cytosol)

48534. MNXR147469_c
   (E)-caffeoyl-CoA + isocitrate(3-) <-> CoA + 2-[(E)-caffeoyl]-D-threo-isocitrate(3-)  (cytosol)

48535. MNXR192094_c
   D-threo-isocitrate + (E)-caffeoyl-CoA <-> CoA + 2-[(E)-caffeoyl]-D-threo-isocitrate(3-)  (cytosol)

48536. MNXR171616_c
   (E)-caffeoyl-CoA + myricetin 3-O-[beta-D-glucosyl-(1->2)-alpha-L-rhamnoside] <-> CoA + myricetin 3-O-[(6-O-(E)-caffeoyl-beta-D-glucosyl)-(1->2)-alpha-L-rhamnoside]  (cytosol)

48537. MNXR171619_c
   quercetin 3-O-beta-D-glucosyl-(1->2)-beta-D-glucoside + (E)-caffeoyl-CoA <-> H(+) + CoA + quercetin 3-O-[(6-O-[(E)-caffeoyl]-beta-D-glucosyl)-(1->2)-beta-D-glucoside]  (cytosol)

48538. MNXR171810_c
   (E)-caffeoyl-CoA + H2O <-> 3-hydroxy-3-(3,4-dihydroxyphenyl)propanoyl-CoA  (cytosol)

48539. MNXR171811_c
   acetyl-CoA + 3,4-dihydroxybenzaldehyde <-> 3-hydroxy-3-(3,4-dihydroxyphenyl)propanoyl-CoA  (cytosol)

48540. MNXR172603_c
   H(+) + CoA + Caffeoyltryptamine <-> (E)-caffeoyl-CoA + tryptamine  (cytosol)

48541. MNXR180070_c
   (E)-4-coumaroyl-CoA + H2O <-> (E)-caffeoyl-CoA  (cytosol)

48542. MNXR183999_c
   H(+) + (E)-4-coumaroyl-CoA + O2 + NADPH <-> (E)-caffeoyl-CoA + NADP(+) + H2O  (cytosol)

48543. MNXR185040_c
   2 H(+) + 2 malonyl-CoA + (E)-caffeoyl-CoA <-> 2 CO2 + 3 CoA + hispidin  (cytosol)

48544. MNXR186366_c
   2 H(+) + 3,14'-bihispidinyl + 2 H2O <-> H2O2 + 2 hispidin  (cytosol)

48545. MNXR186389_c
   NADP(+) + 3-hydroxyhispidin + H2O <-> O2 + hispidin + NADPH  (cytosol)

48546. MNXR190758_c
   acetyl-CoA + 3,4-dihydroxybenzaldehyde <-> (E)-caffeoyl-CoA + H2O  (cytosol)

48547. MNXR192805_c
   5-hydroxyanthranilate + (E)-caffeoyl-CoA <-> avenanthramide C + CoA  (cytosol)

48548. MNXR195023_c
   Sinapyl caffeate + CoA <-> (E)-sinapoyl alcohol + (E)-caffeoyl-CoA  (cytosol)

48549. MNXR173341_c
   beta-D-glucose + (E)-sinapoyl alcohol <-> 4-O-(beta-D-glucosyl)-trans-4-sinapoyl alcohol + H2O  (cytosol)

48550. MNXR192140_c
   D-glucose + (E)-sinapoyl alcohol <-> 4-O-(beta-D-glucosyl)-trans-4-sinapoyl alcohol + H2O  (cytosol)

48551. MNXR192141_c
   alpha-D-glucose + (E)-sinapoyl alcohol <-> 4-O-(beta-D-glucosyl)-trans-4-sinapoyl alcohol + H2O  (cytosol)

48552. MNXR179675_c
   (E)-sinapoyl alcohol <-> Sinapyl alcohol_biomass  (cytosol)

48553. MNXR179710_c
   (E)-sinapoyl alcohol <-> lignin  (cytosol)

48554. MNXR179711_c
   (E)-4-coumaroyl alcohol <-> lignin  (cytosol)

48555. MNXR179943_c
   (E)-sinapoyl alcohol <-> C02325_biomass  (cytosol)

48556. MNXR194303_c
   acetyl-CoA + (E)-sinapoyl alcohol <-> (E)-sinapoyl actetate + CoA  (cytosol)

48557. MNXR195022_c
   (E)-4-coumaroyl-CoA + (E)-sinapoyl alcohol <-> Sinapyl p-coumarate + CoA  (cytosol)

48558. MNXR195024_c
   p-Coumaryl caffeate + CoA <-> (E)-4-coumaroyl alcohol + (E)-caffeoyl-CoA  (cytosol)

48559. MNXR120033_c
   (E)-4-coumaroyl-CoA + (E)-4-coumaroyl alcohol <-> 4-coumaryl-4-coumarate + CoA  (cytosol)

48560. MNXR120035_c
   CO2 + (-)-hinokiresinol <-> 4-coumaryl-4-coumarate  (cytosol)

48561. MNXR120036_c
   CO2 + (7R)-trans-hinokiresinol <-> 4-coumaryl-4-coumarate  (cytosol)

48562. MNXR143967_c
   CO2 + (+)-nyasol <-> 4-coumaryl-4-coumarate  (cytosol)

48563. MNXR143580_c
   (E)-4-coumaroyl alcohol <-> (E)-caffeyl alcohol  (cytosol)

48564. MNXR173360_c
   beta-D-glucose + (E)-4-coumaroyl alcohol <-> 4-Hydroxycinnamyl alcohol 4-D-glucoside + H2O  (cytosol)

48565. MNXR192152_c
   D-glucose + (E)-4-coumaroyl alcohol <-> 4-Hydroxycinnamyl alcohol 4-D-glucoside + H2O  (cytosol)

48566. MNXR192153_c
   alpha-D-glucose + (E)-4-coumaroyl alcohol <-> 4-Hydroxycinnamyl alcohol 4-D-glucoside + H2O  (cytosol)

48567. MNXR176535_c
   trans-coumaryl acetate + H2O <-> H(+) + acetate + (E)-4-coumaroyl alcohol  (cytosol)

48568. MNXR176087_c
   acetate + HEPARIN-GLUCOSAMINE <-> Heparan-NAc-Glc + H2O  (cytosol)

48569. MNXR174300_c
   sulfate + Heparan-NAc-Glc <-> Heparan-NAc-Glc-6S + H2O  (cytosol)

48570. MNXR177703_c
   acetate + partially N-deacetylated poly-beta-1,6-N-acetyl-D-glucosamine <-> CPD0-1192 + H2O  (cytosol)

48571. MNXR177987_c
   H(+) + N-acetylneuraminate + acetate <-> N-ACETYL-O-ACETYLNEURAMINATE + H2O  (cytosol)

48572. MNXR178193_c
   acetate + ATP + NH4(+) + Acceptor + H2O <-> glycine + a reduced unknown two electron carrier + ADP + phosphate  (cytosol)

48573. MNXR169396_c
   an N-(fatty acyl)-glycine + H2O <-> glycine + a fatty acid  (cytosol)

48574. MNXR169673_c
   (9Z)-hexadecenoyl-CoA + glycine <-> H(+) + N-(9Z-hexadecenoyl)-glycine + CoA  (cytosol)

48575. MNXR170083_c
   glycine + (13R)-S-cysteinyl-(14S)-hydroxy-(4Z,7Z,9E,11E,16Z,19Z)-docosahexaenoate <-> (13R)-S-cysteinylglycinyl-(14S)-hydroxy-(4Z,7Z,9E,11E,16Z,19Z)-docosahexaenoate + H2O  (cytosol)

48576. MNXR170128_c
   glycyl-tRNA(Ala) + H2O <-> tRNA(Ala) + glycine  (cytosol)

48577. MNXR170756_c
   glycine + 5,10-methylenetetrahydrosulfopterin + H2O <-> L-serine + tetrahydrosulfopterin  (cytosol)

48578. MNXR168012_c
   ethanolamine + 1-hexadecanoyl-2-(4Z,7Z,10Z,13Z,16Z,19Z-docosahexaenoyl)-sn-glycero-3-phosphoserine <-> 1-hexadecanoyl-2-(4Z,7Z,10Z,13Z,16Z,19Z-docosahexaenoyl)-sn-glycero-3-phosphoethanolamine + L-serine  (cytosol)

48579. MNXR168013_c
   ethanolamine + 1-octadecanoyl-2-(4Z,7Z,10Z,13Z,16Z,19Z-docosahexaenoyl)-sn-glycero-3-phosphoserine <-> 1-octadecanoyl-2-(4Z,7Z,10Z,13Z,16Z,19Z-docosahexaenoyl)-sn-glycero-3-phosphoethanolamine + L-serine  (cytosol)

48580. MNXR168014_c
   ethanolamine + 1-(1Z-octadecenyl)-2-(4Z,7Z,10Z,13Z,16Z,19Z-docosahexaenoyl)-sn-glycero-3-phospho-L-serine <-> 1-(1Z-octadecenyl)-2-(4Z,7Z,10Z,13Z,16Z,19Z-docosahexaenoyl)-sn-glycero-3-phosphoethanolamine + L-serine  (cytosol)

48581. MNXR168015_c
   ethanolamine + 1-octadecanoyl-2-(5Z,8Z,11Z,14Z)-eicosatetraenoyl-sn-glycero-3-phosphoserine <-> 1-octadecanoyl-2-(5Z,8Z,11Z,14Z)-eicosatetraenoyl-sn-glycero-3-phosphoethanolamine + L-serine  (cytosol)

48582. MNXR171963_c
   1-octadecanoyl-2-(15-hydroperoxy-5Z,8Z,11Z,13E-eicosatetraenoyl)-sn-glycero-3-phosphoethanolamine <-> 1-octadecanoyl-2-(5Z,8Z,11Z,14Z)-eicosatetraenoyl-sn-glycero-3-phosphoethanolamine + O2  (cytosol)

48583. MNXR194146_c
   1-hexadecanoyl-sn-glycero-3-phosphocholine + 1-octadecanoyl-2-(5Z,8Z,11Z,14Z)-eicosatetraenoyl-sn-glycero-3-phosphoethanolamine <-> 1-hexadecanoyl-2-(5Z,8Z,11Z,14Z-eicosatetraenoyl)-sn-glycero-3-phosphocholine + 1-octadecanoyl-sn-glycero-3-phosphoethanolamine  (cytosol)

48584. MNXR159435_c
   Octadecanoyl-coa + 1-octadecanoyl-sn-glycero-3-phosphoethanolamine <-> CoA + 1,2-distearoylphosphatidylethanolamine  (cytosol)

48585. MNXR162788_c
   Phosphatidic acid (homo sapiens) + N-octadecanoyl ethanolamine <-> 1-octadecanoyl-sn-glycero-3-phosphoethanolamine + H2O  (cytosol)

48586. MNXR171961_c
   1-octadecanoyl-2-(15-hydroxy-(5Z,8Z,11Z,13E)-eicosatetraenoyl)-sn-glycero-3-phosphoethanolamine + H2O <-> H(+) + 1-octadecanoyl-sn-glycero-3-phosphoethanolamine + 15-hydroxy-(5Z,8Z,11Z,13E)-eicosatetraenoate  (cytosol)

48587. MNXR169806_c
   diphosphate + 15-hydroxy-(5Z,8Z,11Z,13E)-eicosatetraenoyl-CoA + AMP <-> ATP + CoA + 15-hydroxy-(5Z,8Z,11Z,13E)-eicosatetraenoate  (cytosol)

48588. MNXR168025_c
   ethanolamine + 1-(1Z-octadecenyl)-2-(9Z-octadecenoyl)-sn-glycero-3-phospho-L-serine <-> 1-(1Z-octadecenyl)-2-(9Z-octadecenoyl)-sn-glycero-3-phosphoethanolamine + L-serine  (cytosol)

48589. MNXR168026_c
   ethanolamine + 1-(1Z-octadecenyl)-2-(5Z,8Z,11Z,14Z-eicosatetraenoyl)-sn-glycero-3-phospho-L-serine <-> 1-(1Z-octadecenyl)-2-(5Z,8Z,11Z,14Z- eicosatetraenoyl)-sn-glycero-3-phosphoethanolamine + L-serine  (cytosol)

48590. MNXR168042_c
   a 2-acyl-sn-glycero-3-phospho-L-serine + H2O <-> a 2-acyl-sn-glycerol 3-phosphate + L-serine  (cytosol)

48591. MNXR168551_c
   a 1,2-diacyl-sn-glycero-3-phosphate + H2O <-> a fatty acid + a 2-acyl-sn-glycerol 3-phosphate  (cytosol)

48592. MNXR168133_c
   a 1,2-diacyl-sn-glycero-3-phospho-L-serine + H2O <-> a 2-acyl-sn-glycero-3-phospho-L-serine + a fatty acid  (cytosol)

48593. MNXR165149_c
   a 2-acyl-sn-glycero-3-phospho-L-serine + a hepta-acylated core oligosaccharide lipid A (E. coli K-12 type) <-> a 1-palmitoyl-2-acyl-phosphatidylserine + lipid A-core oligosaccharide (E. coli K-12 core type)  (cytosol)

48594. MNXR165150_c
   a 2-acyl-sn-glycero-3-phosphoethanolamine + a hepta-acylated core oligosaccharide lipid A (E. coli K-12 type) <-> 1-hexadecanoyl-2-acyl-sn-glycero-3-phosphoethanolamine + lipid A-core oligosaccharide (E. coli K-12 core type)  (cytosol)

48595. MNXR167839_c
   a 2-acyl-sn-glycero-3-phosphoethanolamine + hexadecanoate <-> 1-hexadecanoyl-2-acyl-sn-glycero-3-phosphoethanolamine + H2O  (cytosol)

48596. MNXR165151_c
   2-acyl-sn-glycero-3-phospho-(1'-sn-glycerol) + a hepta-acylated core oligosaccharide lipid A (E. coli K-12 type) <-> a 1-palmitoyl-2-acyl-phosphatidylglycerol + lipid A-core oligosaccharide (E. coli K-12 core type)  (cytosol)

48597. MNXR185366_c
   H(+) + MLPS + di-trans,octa-cis-undecaprenyl diphosphate <-> lipid A-core oligosaccharide (E. coli K-12 core type) + 4,6-pyruvyl-alpha-D-galactosyl-(1->4)-beta-D-glucoronosyl-(1->3)-2-O-acetyl-alpha-D-galactosyl-(1->3)-alpha-L-fucosyl-(1->4)-2,3-di-O-acetyl-alpha-L-fucosyl-(1->3)-beta-D-glucosyl-diphosphoundecaprenol  (cytosol)

48598. MNXR168467_c
   3-acyl-sn-glycerol + a fatty acid <-> a 2,3-diacyl-sn-glycerol + H2O  (cytosol)

48599. MNXR167725_c
   a 1-acyl-sn-glycero-3-phosphoethanolamine + a 2,3-diacyl-sn-glycerol <-> a 1,2-diacyl-sn-glycero-3-phosphoethanolamine + a 2-acylglycerol  (cytosol)

48600. MNXR168116_c
   a 1,2-diacyl-sn-glycero-3-phosphoethanolamine + N-hexadecanoylsphinganine <-> a 1,2-diacyl-sn-glycerol + N-hexadecanoyl-sphinganine-1-phosphoethanolamine  (cytosol)

48601. MNXR168117_c
   a 1,2-diacyl-sn-glycero-3-phosphoethanolamine + an N-acylsphinganine <-> a 1,2-diacyl-sn-glycerol + an N-acylsphinganine-1-phosphoethanolamine  (cytosol)

48602. MNXR168119_c
   a 1,2-diacyl-sn-glycero-3-phosphoethanolamine + N-hexadecanoyl-(4R)-hydroxysphinganine <-> a 1,2-diacyl-sn-glycerol + N-hexadecanoyl-(4R)-hydroxysphinganine-1-phosphoethanolamine  (cytosol)

48603. MNXR168121_c
   a 1,2-diacyl-sn-glycero-3-phosphocholine + an N-acyl-(4R)-4-hydroxysphinganine <-> a 1,2-diacyl-sn-glycerol + an N-acyl-(4R)-4-hydroxysphinganine-phosphocholine  (cytosol)

48604. MNXR168352_c
   a 1,2-diacyl-sn-glycero-3-phospho-(1D-myo-inositol) + H2O <-> a 1,2-diacyl-sn-glycerol + 1D-myo-inositol 1-phosphate  (cytosol)

48605. MNXR168548_c
   a 1,2-diacyl-sn-glycero-3-phosphocholine + an N-acylsphinganine <-> a 1,2-diacyl-sn-glycerol + an N-acylsphinganine-1-phosphocholine  (cytosol)

48606. MNXR168961_c
   a 1,2-diacyl-sn-glycero-3-phosphoethanolamine + lipid A hexaacyl 1-(2-aminoethyl diphosphate) <-> a 1,2-diacyl-sn-glycerol + lipid A 1,4'-bis(2-aminoethyl diphosphate)  (cytosol)

48607. MNXR169736_c
   a 1,2-diacyl-sn-glycero-3-phosphoethanolamine + lipid A <-> a 1,2-diacyl-sn-glycerol + lipid A 4'-(2-aminoethyl diphosphate)  (cytosol)

48608. MNXR169737_c
   a 1,2-diacyl-sn-glycero-3-phosphoethanolamine + lipid A <-> a 1,2-diacyl-sn-glycerol + lipid A 1-(2-aminoethyl diphosphate)  (cytosol)

48609. MNXR170537_c
   a 1,2-diacyl-sn-glycero-3-phospho-(1D-myo-inositol) + an N-acyl-sphingoid base <-> a 1,2-diacyl-sn-glycerol + an inositol-1-phosphoceramide  (cytosol)

48610. MNXR170541_c
   a 1,2-diacyl-sn-glycero-3-phospho-(1D-myo-inositol) + a mannosylinositol-1-phospho-N-acyl-sphingoid base <-> a 1,2-diacyl-sn-glycerol + an inositol phosphomannosylnositol-1-phospho-N-acylsphingoid base  (cytosol)

48611. MNXR170542_c
   a 1,2-diacyl-sn-glycero-3-phospho-(1D-myo-inositol) + a mannosylinositol-1-phospho-N-(2-hydroxyacyl)-4R-hydroxysphingoid base <-> a 1,2-diacyl-sn-glycerol + an inositol phosphomannosylnositol-1-phospho-N-(2-hydroxyacyl)-4R-hydroxysphingoid base  (cytosol)

48612. MNXR194286_c
   a 1,2-diacyl-sn-glycero-3-phospho-(1D-myo-inositol) + an alpha-D-mannosyl-(1<->6)-1D-myo-inositol-1-phospho-N-[(R)-2-hydroxy-very-long-chain fatty acyl]-(R)-4-hydroxysphingoid base <-> a 1,2-diacyl-sn-glycerol + an alpha-D-mannosyl-6-(1D-myo-inositol phospho)-(1<->6)-1D-myo-inositol-1-phospho-N-[(R)-2-hydroxy-very-long-chain fatty acyl]-(R)-4-hydroxysphingoid base  (cytosol)

48613. MNXR194297_c
   an inositol-1-phospho-N-(2-hydroxy-very-long-chain fatty acyl)-4R-hydroxysphingoid base + a 1,2-diacyl-sn-glycerol <-> a 1,2-diacyl-sn-glycero-3-phospho-(1D-myo-inositol) + an N-(2-hydroxy-very-long-chain fatty acyl)-(R)-4-hydroxysphingoid base  (cytosol)

48614. MNXR165525_c
   a 1,2-diacyl-sn-glycero-3-phospho-(1D-myo-inositol-3-phosphate) + H2O <-> a 1,2-diacyl-sn-glycero-3-phospho-(1D-myo-inositol) + phosphate  (cytosol)

48615. MNXR165550_c
   a 1,2-diacyl-sn-glycero-3-phospho-(1D-myo-inositol-3-phosphate) + ADP <-> a 1,2-diacyl-sn-glycero-3-phospho-(1D-myo-inositol) + ATP  (cytosol)

48616. MNXR166054_c
   a 1,2-diacyl-sn-glycero-3-phospho-(1D-myo-inositol 4-phosphate) + ADP <-> a 1,2-diacyl-sn-glycero-3-phospho-(1D-myo-inositol) + ATP  (cytosol)

48617. MNXR166836_c
   a 1,2-diacyl-sn-glycero-3-phospho-(1D-myo-inositol) + sn-glycero-3-phospho-1D-myo-inositol <-> 2 a 1-acyl-sn-glycero-3-phospho-(1D-myo-inositol)  (cytosol)

48618. MNXR187740_c
   L-1-phosphatidyl-inositols + CoA <-> ACYL-COA + a 1-acyl-sn-glycero-3-phospho-(1D-myo-inositol)  (cytosol)

48619. MNXR175335_c
   diphosphate + ACYL-COA + AMP <-> ATP + Carboxylates + CoA  (cytosol)

48620. MNXR175314_c
   Carboxylates + aniline <-> ANILIDE + H2O  (cytosol)

48621. MNXR175326_c
   L-aspartate + Carboxylates <-> CPD-576 + H2O  (cytosol)

48622. MNXR175364_c
   Acylcholines + H2O <-> Carboxylates + choline  (cytosol)

48623. MNXR175648_c
   L-1-phosphatidyl-inositols + H2O <-> Carboxylates + 1-acyl-sn-glycero-3-phospho-D-myo-inositol  (cytosol)

48624. MNXR177040_c
   a monoglyceride + H2O <-> Carboxylates + glycerol  (cytosol)